1263835.4 (emmamglass/Bacterial_Pathogens_GENRE_Database): Valine, leucine and isoleucine degradation
Organism: Mycoplasmoides pneumoniae MAC
3 reactions and 1 gene.
The model file names no subsystems; reactions are grouped by the subsystem or pathway that their identifiers have in BiGG, VMH, KEGG or MetaCyc, so a group may be only a fragment of its pathway.
Gene identifiers with a prefix, such as dex:HWD60_13890, appear to be sequence matches in KEGG and can belong to other species.

1. (S)-3-Hydroxyisobutyryl-CoA hydro-lyase (rxn02949_c), EC 4.2.1.17
   Methacrylyl-CoA + H2O <=> (S)-3-Hydroxyisobutyryl-CoA  (cytosol)
   Genes: dex:HWD60_13890

2. Enoyl-Coa Hydratase, 3-Hydroxyisovaleryl-Coa Forming (rxn35541_c), EC 4.2.1.17
   Dimethylacryloyl-CoA + H2O <=> 3-Hydroxyisovaleryl-CoA  (cytosol)
   Genes: dex:HWD60_13890

3. Unsaturated Acyl-Coa Hydratase (rxn37861_c), EC 4.2.1.17
   2-methyl-3-hydroxy-butyryl-CoA <=> Tiglyl-CoA + H2O  (cytosol)
   Genes: dex:HWD60_13890